SRR9206081.asm1 (Gibbons-Lab/2021_microbiome_course_data): TCA cycle
Organism: an organism or community that the file does not name
5 reactions and 9 genes.
The model file names no subsystems; reactions are grouped by the subsystem or pathway that their identifiers have in BiGG, VMH, KEGG or MetaCyc, so a group may be only a fragment of its pathway.

1. FRD5, EC 1.3.99.1
   Fumarate + Menaquinol 6 => Menaquinone 6 + Succinate  (cytosol)

2. 2-oxoglutarate synthase (rev) (OOR3r), EC 1.2.7.3
   2-Oxoglutarate + CoA + Oxidized ferredoxin => H+ + CO2 + Reduced ferredoxin + Succinyl-CoA  (cytosol)
   Genes: k141_125_96 and k141_125_97

3. Pyruvate carboxylase (PC), EC 6.4.1.1
   ATP + Bicarbonate + Pyruvate => ADP + H+ + Oxaloacetate + Phosphate  (cytosol)
   Genes: k141_22_29 or k141_57_62 or k141_59_23 or k141_59_24 or (k141_22_29 and k141_59_23)

4. Pyruvate dehydrogenase (dihydrolipoamide dehydrogenase) reversible (PDHcr), EC 1.8.1.4
   Dihydrolipoamide + NAD+ => H+ + Lipoamide + NADH  (cytosol)
   Genes: k141_127_20 or k141_132_39 or k141_58_27

5. Oxoglutarate dehydrogenase (lipoamide) (AKGDa), EC 1.2.4.2
   2-Oxoglutarate + H+ + Lipoamide <=> CO2 + S Succinyldihydrolipoamide  (cytosol)